cl2-3a_transposed_filled_constrained (YahyaFarooqi/AntiGEM): Valine, leucine and isoleucine degradation
Organism: Bacillus subtilis subsp. subtilis str. 168
3 reactions and 4 genes.
The model file names no subsystems; reactions are grouped by the subsystem or pathway that their identifiers have in BiGG, VMH, KEGG or MetaCyc, so a group may be only a fragment of its pathway.

1. 2-oxoisovalerate dehydrogenase (acylating; 4-methyl-2-oxopentaoate) (OIVD1r), EC 1.2.1.25
   4-Methyl-2-oxopentanoate + CoA + NAD+ → CO2 + Isovaleryl-CoA + NADH  (cytosol)
   Genes: bkdAA and bkdAB and bkdB and lpdV
   Rhea 25179, 25180; KEGG R01651; MetaNetX MNXR102172

2. 2-oxoisovalerate dehydrogenase (acylating; 3-methyl-2-oxobutanoate) (OIVD2), EC 1.2.1.25
   3-Methyl-2-oxobutanoate + CoA + NAD+ → CO2 + Isobutyryl-CoA + NADH  (cytosol)
   Genes: bkdAA and bkdAB and bkdB and lpdV
   Rhea 13997, 13999; KEGG R01210; MetaNetX MNXR102173

3. 2-oxoisovalerate dehydrogenase (acylating; 3-methyl-2-oxopentanoate) (OIVD3), EC 1.2.1.25
   (S)-3-Methyl-2-oxopentanoate + CoA + NAD+ → 2-Methylbutanoyl-CoA + CO2 + NADH  (cytosol)
   Genes: bkdAA and bkdAB and bkdB and lpdV
   Rhea 30907, 30908; MetaNetX MNXR102174

Genes: bkdAA, bkdAB, bkdB, lpdV